AGORA2 Salmonella enterica subsp enterica serovar Enteritidis str CDC 2010K 1018: Drug metabolism
Organism: Salmonella enterica subsp enterica serovar Enteritidis str CDC 2010K 1018
11 reactions and 2 genes.

1. 5-aminosalicylic acid acetylation
   5-Aminosalicylic Acid (Mesalamine) + Acetyl-CoA → N-Acetyl-5-Aminosalicylic Acid + CoA  (cytosol)
   Genes: 885381.3.2318_48.peg

2. Chloramphenicol Microbiota nitroreduction, periplasmatic
   Chloramphenicol [periplasm] + H+ [cytosol] + NADPH [cytosol] ⇌ H2O [cytosol] + NADP+ [cytosol] + Nitrosochloramphenicol [periplasm]

3. Cytochrome Cbb3 oxidase (Ubiquinol), periplasmatic
   4 H+ [cytosol] + 0.5 O2 [cytosol] + Ubiquinol-8 [cytosol] → H2O [cytosol] + 4 H+ [periplasm] + Ubiquinone-8 [cytosol]

4. Clonazepam Microbiota nitroreduction, periplasmatic
   Clonazepam [periplasm] + 3 H+ [cytosol] + 3 NADPH [cytosol] ⇌ 7-Aminoclonazepam [periplasm] + 2 H2O [cytosol] + 3 NADP+ [cytosol]

5. Cytosine Deaminase (5-Fluorocytosine)
   5-Fluorocytosine + H2O + H+ → 5-Fluorouracil + Ammonium  (cytosol)
   Genes: 885381.3.4179.peg

6. H+/K+ Gastric/Non-Gastric P-ATPase And ABC ATPase, periplasmatic, EC 3.6.3.10, 3.6.3.12
   ATP [cytosol] + H2O [cytosol] + potassium [periplasm] → ADP [cytosol] + H+ [periplasm] + potassium [cytosol] + phosphate [cytosol]

7. 5-aminosalicylic acid acetylation
   Acetyl-CoA + Isoniazid ⇌ N-Acetylisoniazid + CoA  (cytosol)
   Genes: 885381.3.2318_48.peg

8. Nitrazepam Microbiota nitroreduction, periplasmatic
   3 H+ [periplasm] + 3 NADPH [cytosol] + Nitrazepam, Benzalin, Neozepam [periplasm] ⇌ 7-Amino Nitrozepam [periplasm] + 2 H2O [periplasm] + 3 NADP+ [cytosol]

9. Selenate reductase (2-demethylmenaquinone), periplasmatic
   2-Demethylmenaquinol 8 [cytosol] + selenate [periplasm] → 2-Demethylmenaquinone 8 [cytosol] + H2O [periplasm] + selenite [periplasm]

10. Selenate reductase (Menaquinol), periplasmatic
   Menaquinol 8 [cytosol] + selenate [periplasm] → H2O [periplasm] + Menaquinone 8 [cytosol] + selenite [periplasm]

11. NAD(P) transhydrogenase, periplasmatic, EC 1.6.1.1
   2 H+ [periplasm] + NADH [cytosol] + NADP+ [cytosol] → 2 H+ [cytosol] + NAD+ [cytosol] + NADPH [cytosol]